Lactobacillus aviarius strain UMNLAv11 (Tjmoutinho/Lactobacillus): Lysine biosynthesis
Organism: Ligilactobacillus aviarius
3 reactions.
The model file names no subsystems; reactions are grouped by the subsystem or pathway that their identifiers have in BiGG, VMH, KEGG or MetaCyc, so a group may be only a fragment of its pathway.

1. rxn03012, EC 3.5.99.-
   L-2-Amino-6-oxopimelate → H2O + H+ + tetrahydrodipicolinate  (cytosol)

2. UDP-N-acetylmuramoyl-L-alanyl-D-glutamate:(L)-meso-2,6-diaminoheptanedioate gamma-ligase (ADP-forming), EC 6.3.2.13
   ATP + meso-2,6-Diaminopimelate + UDP-N-acetylmuramoyl-L-alanyl-D-glutamate → ADP + Phosphate + H+ + UDP-N-acetylmuramoyl-L-alanyl-D-gamma-glutamyl-meso-2-6-diaminopimelate  (cytosol)

3. UDP-N-acetylmuramoyl-L-alanyl-D-glutamyl-meso-2,6-diaminoheptanedioate:D-alanyl-D-alanine ligase(ADP-forming), EC 6.3.2.10, 6.3.2.15
   ATP + Ala-Ala + UDP-N-acetylmuramoyl-L-alanyl-D-gamma-glutamyl-meso-2-6-diaminopimelate → ADP + Phosphate + H+ + UDP-N-acetylmuramoyl-L-alanyl-D-glutamyl-6-carboxy-L-lysyl-D-alanyl- D-alanine  (cytosol)